A KEGG organism pathway
Organism: Sphingomonas sp. M1-B02 (Prokaryotes > Bacteria > Alphaproteobacteria > Sphingomonas)
Genes are placed on KEGG's reference pathway by orthology. The organism may not use every step.
Only part of this genome's gene assignments is listed here.

## Reaction sequence 1 (genes listed for only part of it)
Step 1: alpha-D-Glucose => alpha-D-Glucose 6-phosphate. Reaction R01786 or R02189 or R09085.
Step 2: alpha-D-Glucose 6-phosphate <=> D-Fructose 6-phosphate (R13199, EC 5.3.1.9). Catalysed by glucose-6-phosphate isomerase: pgi (OKW87_10670).
Step 3: D-Fructose 6-phosphate => D-Fructose 1,6-bisphosphate. Reaction R00756 or R05805.
Step 4: D-Fructose 1,6-bisphosphate <=> Glycerone phosphate + D-Glyceraldehyde 3-phosphate. Reaction R01068.
Step 5: Glycerone phosphate <=> D-Glyceraldehyde 3-phosphate. D-Glyceraldehyde 3-phosphate <=> Glycerone phosphate (R01015, EC 5.3.1.1). Catalysed by triosephosphate isomerase (TIM): tpiA (OKW87_04520).
Step 6: D-Glyceraldehyde 3-phosphate <=> 3-Phospho-D-glyceroyl phosphate. D-Glyceraldehyde 3-phosphate + Orthophosphate + NAD+ <=> 3-Phospho-D-glyceroyl phosphate + NADH + H+ (R01061, EC 1.2.1.12). Catalysed by glyceraldehyde 3-phosphate dehydrogenase (phosphorylating): gap (OKW87_02765).
Step 7: 3-Phospho-D-glyceroyl phosphate <=> 3-Phospho-D-glycerate. ATP + 3-Phospho-D-glycerate <=> ADP + 3-Phospho-D-glyceroyl phosphate (R01512, EC 2.7.2.3). Catalysed by phosphoglycerate kinase: OKW87_02770.
Step 8: 3-Phospho-D-glycerate <=> 2-Phospho-D-glycerate. 2-Phospho-D-glycerate <=> 3-Phospho-D-glycerate (R01518, EC 5.4.2.11). Catalysed by 2,3-bisphosphoglycerate-dependent phosphoglycerate mutase: gpmA (OKW87_14745).
Step 9: 2-Phospho-D-glycerate <=> Phosphoenolpyruvate. 2-Phospho-D-glycerate <=> Phosphoenolpyruvate + H2O (R00658, EC 4.2.1.11). Catalysed by enolase 1/2/3: eno (OKW87_03025).
Step 10: Phosphoenolpyruvate => Pyruvate. ATP + Pyruvate <=> ADP + Phosphoenolpyruvate (R00200, EC 2.7.1.40). Catalysed by pyruvate kinase: pyk (OKW87_14785).

## Reaction sequence 2
Step 1: D-Fructose 6-phosphate + D-Glyceraldehyde 3-phosphate <=> D-Erythrose 4-phosphate + D-Xylulose 5-phosphate (R01067, EC 2.2.1.1). Catalysed by transketolase: tkt (OKW87_02760).
Step 2: D-Erythrose 4-phosphate + D-Fructose 6-phosphate <=> Sedoheptulose 7-phosphate + D-Glyceraldehyde 3-phosphate. Sedoheptulose 7-phosphate + D-Glyceraldehyde 3-phosphate <=> D-Erythrose 4-phosphate + D-Fructose 6-phosphate (R08575, EC 2.2.1.2). Catalysed by transaldolase: fsa (OKW87_09140).
Step 3: Sedoheptulose 7-phosphate + D-Glyceraldehyde 3-phosphate <=> D-Ribose 5-phosphate + D-Xylulose 5-phosphate (R01641, EC 2.2.1.1). Catalysed by transketolase: tkt.
Step 4: D-Xylulose 5-phosphate <=> D-Ribulose 5-phosphate. D-Ribulose 5-phosphate <=> D-Xylulose 5-phosphate (R01529, EC 5.1.3.1). Catalysed by ribulose-phosphate 3-epimerase: rpe (OKW87_13670).
Step 5: D-Ribulose 5-phosphate <=> D-Ribose 5-phosphate. D-Ribose 5-phosphate <=> D-Ribulose 5-phosphate (R01056, EC 5.3.1.6). Catalysed by ribose 5-phosphate isomerase B: rpiB (OKW87_09880).

## Reaction sequence 3 (genes listed for only part of it)
Step 1: 2-Oxoglutarate + Enzyme N6-(lipoyl)lysine => [Dihydrolipoyllysine-residue succinyltransferase] S-succinyldihydrolipoyllysine. Reaction R00621 then R03316 or R01700.
Step 2: [Dihydrolipoyllysine-residue succinyltransferase] S-succinyldihydrolipoyllysine => Succinyl-CoA + Enzyme N6-(dihydrolipoyl)lysine. Succinyl-CoA + Enzyme N6-(dihydrolipoyl)lysine <=> CoA + [Dihydrolipoyllysine-residue succinyltransferase] S-succinyldihydrolipoyllysine (R02570, EC 2.3.1.61). Catalysed by 2-oxoglutarate dehydrogenase E2 component (dihydrolipoamide succinyltransferase): odhB (OKW87_14365).
Step 3: Enzyme N6-(dihydrolipoyl)lysine => Enzyme N6-(lipoyl)lysine. Enzyme N6-(dihydrolipoyl)lysine + NAD+ <=> Enzyme N6-(lipoyl)lysine + NADH + H+ (R07618, EC 1.8.1.4). Catalysed by dihydrolipoyl dehydrogenase: lpdA (OKW87_07040), lpdA (OKW87_14350).
Step 4: Succinyl-CoA <=> Succinate. ATP + Succinate + CoA <=> ADP + Orthophosphate + Succinyl-CoA (R00405, EC 6.2.1.5). Catalysed by succinyl-CoA synthetase alpha subunit: sucD (OKW87_14375); succinyl-CoA synthetase beta subunit: sucC (OKW87_12085).
Step 5: Succinate <=> Fumarate. Quinone + Succinate <=> Hydroquinone + Fumarate (R02164, EC 1.3.5.1). Catalysed by succinate dehydrogenase flavoprotein subunit: sdhA (OKW87_14425); succinate dehydrogenase cytochrome b subunit: sdhC (OKW87_14435); succinate dehydrogenase membrane anchor subunit: sdhD (OKW87_14430).
Step 6: Fumarate <=> (S)-Malate. (S)-Malate <=> Fumarate + H2O (R01082, EC 4.2.1.2). Catalysed by fumarate hydratase, class II: fumC (OKW87_07335).
Step 7: (S)-Malate <=> Oxaloacetate. (S)-Malate + NAD+ <=> Oxaloacetate + NADH + H+ (R00342, EC 1.1.1.37). Catalysed by malate dehydrogenase: mdh (OKW87_14385).

## Reaction sequence 4
Step 1: beta-D-Glucose 6-phosphate => D-Glucono-1,5-lactone 6-phosphate. beta-D-Glucose 6-phosphate + NADP+ <=> D-Glucono-1,5-lactone 6-phosphate + NADPH + H+ (R02736, EC 1.1.1.363, 1.1.1.49). Catalysed by glucose-6-phosphate 1-dehydrogenase: zwf (OKW87_05250).
Step 2: D-Glucono-1,5-lactone 6-phosphate => 6-Phospho-D-gluconate. D-Glucono-1,5-lactone 6-phosphate + H2O <=> 6-Phospho-D-gluconate (R02035, EC 3.1.1.31). Catalysed by 6-phosphogluconolactonase: pgl (OKW87_05255).
Step 3: 6-Phospho-D-gluconate => 2-Dehydro-3-deoxy-6-phospho-D-gluconate. 6-Phospho-D-gluconate <=> 2-Dehydro-3-deoxy-6-phospho-D-gluconate + H2O (R02036, EC 4.2.1.12). Catalysed by phosphogluconate dehydratase: edd (OKW87_05260).
Step 4: 2-Dehydro-3-deoxy-6-phospho-D-gluconate <=> D-Glyceraldehyde 3-phosphate + Pyruvate (R05605, EC 4.1.2.14). Catalysed by 2-dehydro-3-deoxyphosphogluconate aldolase / (4S)-4-hydroxy-2-oxoglutarate aldolase: eda (OKW87_05270).

## Reaction sequence 5 (genes listed for only part of it)
Step 1: Acetyl-CoA + Oxaloacetate <=> Citrate. Citrate + CoA <=> Acetyl-CoA + H2O + Oxaloacetate (R00351, EC 2.3.3.1). Catalysed by citrate synthase: OKW87_04620.
Step 2: Citrate => cis-Aconitate. Citrate <=> cis-Aconitate + H2O (R01325, EC 4.2.1.3). Catalysed by aconitate hydratase A / 2-methylisocitrate dehydratase: acnA (OKW87_15180).
Step 3: cis-Aconitate => Isocitrate. Isocitrate <=> cis-Aconitate + H2O (R01900, EC 4.2.1.3). Catalysed by aconitate hydratase A / 2-methylisocitrate dehydratase: acnA.
Step 4: Isocitrate => Glyoxylate. Isocitrate <=> Succinate + Glyoxylate (R00479, EC 4.1.3.1). Catalysed by isocitrate/methylisocitrate lyase: aceA (OKW87_15130).
Step 5: Acetyl-CoA + Glyoxylate => (S)-Malate. Reaction R00472 or R00473 then R10612.
Step 6: (S)-Malate <=> Oxaloacetate. Reaction R00342 (mdh), as in step 7 of reaction sequence 3.

## Reaction sequence 6 (genes listed for only part of it)
Step 1: CO2 + D-Ribulose 1,5-bisphosphate => 3-Phospho-D-glycerate. Reaction R00024.
Step 2: 3-Phospho-D-glycerate <=> 3-Phospho-D-glyceroyl phosphate. Reaction R01512 (OKW87_02770), as in step 7 of reaction sequence 1.
Step 3: 3-Phospho-D-glyceroyl phosphate <=> D-Glyceraldehyde 3-phosphate. Reaction R01061 (gap), as in step 6 of reaction sequence 1.
Step 4: D-Glyceraldehyde 3-phosphate <=> Glycerone phosphate. Reaction R01015 (tpiA), as in step 5 of reaction sequence 1.
Step 5: D-Glyceraldehyde 3-phosphate + Glycerone phosphate <=> D-Fructose 1,6-bisphosphate. Reaction R01068.
Step 6: D-Fructose 1,6-bisphosphate => D-Fructose 6-phosphate. D-Fructose 1,6-bisphosphate + H2O <=> D-Fructose 6-phosphate + Orthophosphate (R00762, EC 3.1.3.11). Catalysed by fructose-1,6-bisphosphatase II / sedoheptulose-1,7-bisphosphatase: glpX (OKW87_13930).
Step 7: D-Fructose 6-phosphate + D-Glyceraldehyde 3-phosphate <=> D-Erythrose 4-phosphate + D-Xylulose 5-phosphate. Reaction R01067 (tkt), as in step 1 of reaction sequence 2.
Step 8: D-Erythrose 4-phosphate + Glycerone phosphate => Sedoheptulose 1,7-bisphosphate. Reaction R01829.
Step 9: From the product of step 7: D-Erythrose 4-phosphate + D-Fructose 6-phosphate <=> Sedoheptulose 7-phosphate + D-Glyceraldehyde 3-phosphate. Reaction R08575 (fsa), as in step 2 of reaction sequence 2.
Step 10: From the product of step 8: Sedoheptulose 1,7-bisphosphate => Sedoheptulose 7-phosphate. Sedoheptulose 1,7-bisphosphate + H2O <=> Sedoheptulose 7-phosphate + Orthophosphate (R01845, EC 3.1.3.11, 3.1.3.37). Catalysed by fructose-1,6-bisphosphatase II / sedoheptulose-1,7-bisphosphatase: glpX.
Step 11: Sedoheptulose 7-phosphate + D-Glyceraldehyde 3-phosphate <=> D-Ribose 5-phosphate + D-Xylulose 5-phosphate. Reaction R01641 (tkt), as in step 3 of reaction sequence 2.
Step 12: D-Ribose 5-phosphate <=> D-Ribulose 5-phosphate. Reaction R01056 (rpiB), as in step 5 of reaction sequence 2.
Step 13: From the product of step 11: D-Xylulose 5-phosphate <=> D-Ribulose 5-phosphate. Reaction R01529 (rpe), as in step 4 of reaction sequence 2.
Step 14: D-Ribulose 5-phosphate => D-Ribulose 1,5-bisphosphate. Reaction R01523.

## Reaction sequence 7
Step 1: Glycine + Lipoylprotein <=> [Protein]-S8-aminomethyldihydrolipoyllysine + CO2 (R03425, EC 1.4.4.2). Catalysed by glycine cleavage system P protein (glycine dehydrogenase) subunit 1: gcvPA (OKW87_16430).
Step 2: [Protein]-S8-aminomethyldihydrolipoyllysine + Tetrahydrofolate <=> Dihydrolipoylprotein + 5,10-Methylenetetrahydrofolate + Ammonia (R04125, EC 2.1.2.10). Catalysed by glycine cleavage system T protein (aminomethyltransferase): gcvT (OKW87_16420).
Step 3: Dihydrolipoylprotein => Lipoylprotein. Dihydrolipoylprotein + NAD+ <=> Lipoylprotein + NADH + H+ (R03815, EC 1.8.1.4). Catalysed by dihydrolipoyl dehydrogenase: lpdA.
Step 4: From the substrate of step 2: Glycine + Tetrahydrofolate => Ammonia + 5,10-Methylenetetrahydrofolate. Glycine + Tetrahydrofolate + NAD+ <=> 5,10-Methylenetetrahydrofolate + Ammonia + CO2 + NADH + H+ (R01221, EC 1.4.1.27). Catalysed by glycine cleavage system P protein (glycine dehydrogenase) subunit 1: gcvPA; dihydrolipoyl dehydrogenase: lpdA; glycine cleavage system T protein (aminomethyltransferase): gcvT; glycine cleavage system H protein: gcvH (OKW87_16425).

## Reaction sequence 8
Step 1: Propanoyl-CoA => (S)-Methylmalonyl-CoA. ATP + Propanoyl-CoA + HCO3- <=> ADP + Orthophosphate + (S)-Methylmalonyl-CoA (R01859, EC 6.4.1.3). Catalysed by propionyl-CoA carboxylase beta subunit: OKW87_04175.
Step 2: (S)-Methylmalonyl-CoA => (R)-Methylmalonyl-CoA. (R)-Methylmalonyl-CoA <=> (S)-Methylmalonyl-CoA (R02765, EC 5.1.99.1). Catalysed by methylmalonyl-CoA/ethylmalonyl-CoA epimerase: mce (OKW87_04165).
Step 3: (R)-Methylmalonyl-CoA <=> Succinyl-CoA (R00833, EC 5.4.99.2). Catalysed by methylmalonyl-CoA mutase: scpA (OKW87_04155).

## Reaction sequence 9 (genes listed for only part of it)
Step 1: 3-Phospho-D-glycerate => 3-Phosphonooxypyruvate. 3-Phospho-D-glycerate + NAD+ <=> 3-Phosphonooxypyruvate + NADH + H+ (R01513, EC 1.1.1.95). Catalysed by D-3-phosphoglycerate dehydrogenase / 2-oxoglutarate reductase: serA (OKW87_13750).
Step 2: 3-Phosphonooxypyruvate => O-Phospho-L-serine. Reaction R04173.
Step 3: O-Phospho-L-serine => L-Serine. O-Phospho-L-serine + H2O <=> L-Serine + Orthophosphate (R00582, EC 3.1.3.3). Catalysed by phosphoserine phosphatase: serB (OKW87_00790).

## Reaction sequence 10 (genes listed for only part of it)
Step 1: Phosphoenolpyruvate => Oxaloacetate. Orthophosphate + Oxaloacetate <=> H2O + Phosphoenolpyruvate + CO2 (R00345, EC 4.1.1.31). Catalysed by phosphoenolpyruvate carboxylase: ppc (OKW87_13985).
Step 2: Oxaloacetate <=> (S)-Malate. Reaction R00343.
Step 3: (S)-Malate <=> Pyruvate + CO2. Reaction R00216.
Step 4: Pyruvate => Phosphoenolpyruvate. ATP + Pyruvate + Orthophosphate <=> AMP + Phosphoenolpyruvate + Diphosphate (R00206, EC 2.7.9.1). Catalysed by pyruvate, orthophosphate dikinase: ppdK (OKW87_16340).

## Further reactions
- Acetyl-CoA => Malonyl-CoA. ATP + Acetyl-CoA + HCO3- <=> ADP + Orthophosphate + Malonyl-CoA (R00742, EC 6.4.1.2). Catalysed by acetyl-CoA carboxylase, biotin carboxylase subunit: accC (OKW87_16825); acetyl-CoA carboxylase carboxyl transferase subunit beta: accD (OKW87_03440); acetyl-CoA carboxylase biotin carboxyl carrier protein: accB (OKW87_16830).
- Acetoacetyl-CoA <=> Acetyl-CoA. 2 Acetyl-CoA <=> CoA + Acetoacetyl-CoA (R00238, EC 2.3.1.9). Catalysed by acetyl-CoA C-acetyltransferase: OKW87_04445, OKW87_05560.
- Acetoacetyl-CoA <=> (R)-3-Hydroxybutanoyl-CoA. (R)-3-Hydroxybutanoyl-CoA + NADP+ <=> Acetoacetyl-CoA + NADPH + H+ (R01977, EC 1.1.1.36). Catalysed by acetoacetyl-CoA reductase: phbB (OKW87_14615).
- (2S)-Ethylmalonyl-CoA <=> (2R)-Ethylmalonyl-CoA (R09979, EC 5.1.99.1). Catalysed by methylmalonyl-CoA/ethylmalonyl-CoA epimerase: mce.
- beta-D-Glucose 6-phosphate => D-Glucono-1,5-lactone 6-phosphate. beta-D-Glucose 6-phosphate + NAD+ <=> D-Glucono-1,5-lactone 6-phosphate + NADH + H+ (R10907, EC 1.1.1.363). Catalysed by glucose-6-phosphate 1-dehydrogenase: zwf.
- Acetate => Acetyl-CoA. ATP + Acetate + CoA <=> AMP + Diphosphate + Acetyl-CoA (R00235, EC 6.2.1.1). Catalysed by acetyl-CoA synthetase: acs (OKW87_14510).
- 10-Formyltetrahydrofolate => 5,10-Methenyltetrahydrofolate. 5,10-Methenyltetrahydrofolate + H2O <=> 10-Formyltetrahydrofolate + H+ (R01655, EC 3.5.4.9). Catalysed by methylenetetrahydrofolate dehydrogenase (NADP+) / methenyltetrahydrofolate cyclohydrolase: folD (OKW87_10090), folD (OKW87_11180).
- 5,10-Methenyltetrahydrofolate => 5,10-Methylenetetrahydrofolate. 5,10-Methylenetetrahydrofolate + NADP+ <=> 5,10-Methenyltetrahydrofolate + NADPH (R01220, EC 1.5.1.5). Catalysed by methylenetetrahydrofolate dehydrogenase (NADP+) / methenyltetrahydrofolate cyclohydrolase: folD.
- Citrate <=> Isocitrate (R01324, EC 4.2.1.3). Catalysed by aconitate hydratase A / 2-methylisocitrate dehydratase: acnA.
- O-Acetyl-L-serine + Hydrogen sulfide => L-Cysteine. O-Acetyl-L-serine + Hydrogen sulfide <=> L-Cysteine + Acetate (R00897, EC 2.5.1.47). Catalysed by cysteine synthase: cysK (OKW87_03350).
- (Z)-But-2-ene-1,2,3-tricarboxylate <=> (2S,3R)-3-Hydroxybutane-1,2,3-tricarboxylate. (2S,3R)-3-Hydroxybutane-1,2,3-tricarboxylate <=> (Z)-But-2-ene-1,2,3-tricarboxylate + H2O (R04425, EC 4.2.1.99). Catalysed by aconitate hydratase A / 2-methylisocitrate dehydratase: acnA.
- Pyruvate => Acetyl-CoA. Pyruvate + CoA + NAD+ <=> Acetyl-CoA + CO2 + NADH + H+ (R00209, EC 1.2.1.104). Catalysed by pyruvate dehydrogenase E1 component subunit alpha: pdhA (OKW87_03035); dihydrolipoyl dehydrogenase: lpdA; pyruvate dehydrogenase E2 component (dihydrolipoyllysine-residue acetyltransferase): OKW87_07025.
- 2-Oxoglutarate => Succinyl-CoA. 2-Oxoglutarate + CoA + NAD+ <=> Succinyl-CoA + CO2 + NADH + H+ (R08549, EC 1.2.1.105). Catalysed by dihydrolipoyl dehydrogenase: lpdA; 2-oxoglutarate dehydrogenase E2 component (dihydrolipoamide succinyltransferase): odhB.
- alpha-D-Glucose 6-phosphate <=> beta-D-Fructose 6-phosphate (R02740, EC 5.3.1.9). Catalysed by glucose-6-phosphate isomerase: pgi.
- Formaldehyde => Formate. S-Formylglutathione + H2O <=> Formate + Glutathione (R00527, EC 3.1.2.12). Catalysed by S-formylglutathione hydrolase: fghA (OKW87_10000).

This pathway is Carbon metabolism - Sphingomonas sp. M1-B02.
KEGG pathway spmb01200
Class: Pathway map

## Modules complete in this genome
- Cysteine biosynthesis, serine => cysteine (M00021)
- Citrate cycle, first carbon oxidation, oxaloacetate => 2-oxoglutarate (M00010)
- Citrate cycle, second carbon oxidation, 2-oxoglutarate => oxaloacetate (M00011)
- Glyoxylate cycle (M00012)
- Glycolysis, core module involving three-carbon compounds (M00002)
- Glycolysis (Embden-Meyerhof pathway), glucose => pyruvate (M00001)
- Pentose phosphate pathway, non-oxidative phase, fructose-6P => ribose-5P (M00007)
- Entner-Doudoroff pathway, glucose-6P => glyceraldehyde-3P + pyruvate (M00008)
- CAM (Crassulacean acid metabolism), dark (M00168)
- CAM (Crassulacean acid metabolism), light (M00169)
